SRR9220211.asm1 (Gibbons-Lab/2021_microbiome_course_data): Transport, Outer Membrane
Organism: an organism or community that the file does not name
23 reactions.
The model file names no subsystems; reactions are grouped by the subsystem or pathway that their identifiers have in BiGG, VMH, KEGG or MetaCyc, so a group may be only a fragment of its pathway.

- 1,4-alpha-D-glucan [extracellular space] => 1,4-alpha-D-glucan [periplasm]. 1,4-alpha-D-glucan transport via diffusion (extracellular to periplasm) irreversible (EC 2.4.1.161), no gene assigned.
- 2,5-diketo-D-gluconate [extracellular space] <=> 2,5-diketo-D-gluconate [periplasm]. 2 5 diketo D gluconate transport via diffusion  extracellular to periplasm, no gene assigned.
- 2-Dehydro-D-gluconate [extracellular space] <=> 2-Dehydro-D-gluconate [periplasm]. Ketogluconate transport via diffusion  extracellular to periplasm, no gene assigned.
- 3-Methylbutanoic acid [extracellular space] <=> 3-Methylbutanoic acid [periplasm]. 3-methylbutanoic acid transport via diffusion (extracellular to periplasm), no gene assigned.
- 3,4-Dihydroxybenzoate [extracellular space] <=> 3,4-Dihydroxybenzoate [periplasm]. Protocatechuate outher membrane transport, no gene assigned.
- 4-aminobenzoyl-glutamate [extracellular space] <=> 4-aminobenzoyl-glutamate [periplasm]. P-aminobenzoyl glutamate transport via diffusion (extracellular to periplasm), no gene assigned.
- 4-Hydroxybenzoate [extracellular space] <=> 4-Hydroxybenzoate [periplasm]. 4-Hydroxybenzoate transport (extracellular), no gene assigned.
- 4 Oxopentanoate [extracellular space] <=> 4 Oxopentanoate [periplasm]. 4 Oxopentanoate transport via diffusion, no gene assigned.
- 5-Aminopentanoate [extracellular space] <=> 5-Aminopentanoate [periplasm]. D amino valeric acid transport via diffusion  extracellular to periplasm, no gene assigned.
- Adenosine [extracellular space] <=> Adenosine [periplasm]. Adenosine transport via diffusion (extracellular to periplasm), no gene assigned.
- Cellulose (n=4 repeating units) [periplasm] => Cellulose (n=4 repeating units) [extracellular space]. Cellulose export system, no gene assigned.
- Deoxyadenosine [extracellular space] <=> Deoxyadenosine [periplasm]. Deoxyadenosine transport via diffusion (extracellular to periplasm), no gene assigned.
- Deoxycytidine [extracellular space] <=> Deoxycytidine [periplasm]. Deoxycytidine transport via diffusion (extracellular to periplasm), no gene assigned.
- Deoxyuridine [extracellular space] <=> Deoxyuridine [periplasm]. Deoxyuridine transport via diffusion (extracellular to periplasm), no gene assigned.
- Fe(III)dicitrate [extracellular space] + H+ [periplasm] => Fe(III)dicitrate [periplasm] + H+ [cytosol]. Ferric-dicitrate transport via ton system (extracellular), no gene assigned.
- Fe-enterobactin [extracellular space] + H+ [periplasm] => Fe-enterobactin [periplasm] + H+ [cytosol]. Fe-enterobactin transport via ton system (extracellular), no gene assigned.
- Bicarbonate [extracellular space] <=> Bicarbonate [periplasm]. Bicarbonate transport via diffusion (extracellular to periplasm), no gene assigned.
- Indole 3 acetate [periplasm] <=> Indole 3 acetate [extracellular space]. Indole 3 acetate transport  exterior, no gene assigned.
- Inosine [extracellular space] <=> Inosine [periplasm]. Inosine transport via diffusion (extracellular to periplasm), no gene assigned.
- Maltose [extracellular space] => Maltose [periplasm]. MaltoseMaltotriose transport via diffusion (extracellular to periplasm) irreversible, no gene assigned.
- H+ [periplasm] + Salmochelin-S4-Fe-III [extracellular space] => H+ [cytosol] + Salmochelin-S4-Fe-III [periplasm]. Salmochelin S4 Fe III transport via ton system extracellular, no gene assigned.
- 2 4 6 Trinitrotoluene [extracellular space] => 2 4 6 Trinitrotoluene [periplasm]. Trinitrotoluene transport via diffusion  extracellular to periplasm  irreversible, no gene assigned.
- Uridine [extracellular space] <=> Uridine [periplasm]. Uridine transport via diffusion (extracellular to periplasm), no gene assigned.